One subsystem of filtered-Reactions.tbl (DriesClose/Validation-PaRMMoSaHN), a genome-scale metabolic model of an organism or community that the file does not name: 16 reactions and 4 genes.

reaction | equation | compartment | EC | gene rule | PMID
citrate hydroxymutase | Citrate <=> Isocitrate | cytosol | 4.2.1.3, 4.2.1.4 | EABAIN_03350 | -
Isocitrate:NADP+ oxidoreductase (decarboxylating) | NADP + Isocitrate => CO2 + 2-Oxoglutarate + NADPH | cytosol | 1.1.1.42 | EABAIN_03355 | -
L-Glutamate:ferredoxin oxidoreductase (transaminating) | 2 H+ + 2-Oxoglutarate + L-Glutamine + 2 Reducedferredoxin => 2 L-Glutamate + 2 Oxidizedferredoxin | cytosol | 1.4.7.1 | EABAIN_06910 | -
Isocitrate:NAD+ oxidoreductase (decarboxylating) | NAD + Isocitrate => CO2 + NADH + 2-Oxoglutarate | cytosol | 1.1.1.87, 1.1.1.286 | EABAIN_03355 or EABAIN_06450 | -
Isocitrate:NADP+ oxidoreductase (decarboxylating) | NADP + Isocitrate <=> H+ + NADPH + Oxalosuccinate | cytosol | 1.1.1.42 | EABAIN_03355 | -
oxalosuccinate carboxy-lyase (2-oxoglutarate-forming) | H+ + Oxalosuccinate => CO2 + 2-Oxoglutarate | cytosol | 1.1.1.42 | EABAIN_03355 | -
Isocitrate:NADP+ oxidoreductase | NADP + D-threo-Isocitric acid <=> H+ + NADPH + Oxalosuccinate | cytosol | 1.1.1.42 | EABAIN_03355 | -
Isocitrate:NADP+ oxidoreductase | NADP + D-erythro-Isocitric acid <=> H+ + NADPH + Oxalosuccinate | cytosol | 1.1.1.42 | EABAIN_03355 | -
isocitrate hydro-lyase (cis-aconitate-forming) | Isocitrate <=> H2O + cis-Aconitate | cytosol | 4.2.1.3, 4.2.1.4 | EABAIN_03350 | -
citrate hydro-lyase (cis-aconitate-forming) | Citrate <=> H2O + cis-Aconitate | cytosol | 4.2.1.3, 4.2.1.4 | EABAIN_03350 | -
isocitrate hydro-lyase (cis-aconitate-forming) | D-threo-Isocitric acid <=> H2O + cis-Aconitate | cytosol | 4.2.1.3, 4.2.1.4 | EABAIN_03350 | -
isocitrate hydro-lyase (cis-aconitate-forming) | D-erythro-Isocitric acid <=> H2O + cis-Aconitate | cytosol | 4.2.1.3, 4.2.1.4 | EABAIN_03350 | -
citrate hydroxymutase | Citrate <=> D-threo-Isocitric acid | cytosol | 4.2.1.3, 4.2.1.4 | EABAIN_03350 | -
Isocitrate:NADP+ oxidoreductase (decarboxylating) | NADP + D-threo-Isocitric acid => CO2 + 2-Oxoglutarate + NADPH | cytosol | 1.1.1.42 | EABAIN_03355 | -
citrate hydroxymutase | Citrate <=> D-erythro-Isocitric acid | cytosol | 4.2.1.3, 4.2.1.4 | EABAIN_03350 | -
Isocitrate:NADP+ oxidoreductase (decarboxylating) | NADP + D-erythro-Isocitric acid => CO2 + 2-Oxoglutarate + NADPH | cytosol | 1.1.1.42 | EABAIN_03355 | -

Subsystem: L-glutamine biosynthesis III